AGORA2 Aeromonas veronii AMC35: Glyoxylate and dicarboxylate metabolism
Organism: Aeromonas veronii AMC35
8 reactions and 18 genes.

1. 2-Hydroxy-3-oxoadipate glyoxylate-lyase (carboxylating)
   2-Hydroxy-3-oxoadipate + CO2 <-> 2-Oxoglutarate + glyoxylate + H+  (cytosol)
   Genes: WP_005363139.1 or HMPREF1170_RS20120

2. Glyoxylate Oxidase
   glyoxylate + H2O + NAD+ -> 2 H+ + NADH + oxalate(2-)  (cytosol)
   Genes: HMPREF1170_RS07595 or WP_005358870.1 or HMPREF1170_RS03270 or HMPREF1170_RS15755
   MetaNetX MNXR100304

3. Glyoxylate:NADP+ oxidoreductase (CoA-oxalylating)
   CoA + glyoxylate + NADP+ <-> NADPH + oxalyl-CoA  (cytosol)
   Genes: WP_005362103.1 or WP_005362115.1 or fdh3B [WP_005334799.1]

4. Glyoxylate synthase, reversible, EC 2.3.3.9
   CoA + H+ + L-malate <-> Acetyl-CoA + glyoxylate + H2O  (cytosol)
   Genes: 1073385.3.1901_44.peg
   MetaNetX MNXR3388

5. Glycolate dehydrogenase (NAD), EC 1.1.1.26
   glyoxylate + H+ + NADH -> glycolate + NAD+  (cytosol)
   Genes: WP_005362328.1
   MetaNetX MNXR2759

6. Formate Dehydrogenase, EC 1.2.1.2
   Formate + NAD+ -> CO2 + NADH  (cytosol)
   Genes: HMPREF1170_RS11875 or HMPREF1170_RS17125
   Rhea 15988; KEGG R00519; MetaNetX MNXR99475

7. Glycerate Kinase, EC 2.7.1.165, 2.7.1.31
   ATP + D-glycerate -> D-Glycerate 2-phosphate + ADP + H+  (cytosol)
   Genes: WP_005358793.1 or HMPREF1170_RS14105 or WP_005361110.1 or HMPREF1170_RS07390
   KEGG R08572; MetaNetX MNXR100329

8. Phosphoglycolate Phosphatase, EC 3.1.3.18
   2-phosphonatoglycolate(3-) + H2O -> glycolate + phosphate  (cytosol)
   Genes: HMPREF1170_RS17610
   MetaNetX MNXR4193